Biotin metabolism in Bacteroides vulgatus ERR2230128
Subsystem of AGORA2 Bacteroides vulgatus ERR2230128, a genome-scale metabolic model of Bacteroides vulgatus ERR2230128, version 2.01. It holds 5 reactions and 6 genes.

1. 8-amino-7-oxononanoate synthase, EC 2.3.1.47
   L-alanine + H+ + Pimeloyl-CoA <=> 8-Amino-7-oxononanoate + CO2 + CoA  (cytosol)
   Genes: ERR2230128.contigs.RAST.CDS.2175

2. adenosylmethionine-8-amino-7-oxononanoate transaminase, EC 2.6.1.62
   8-Amino-7-oxononanoate + S-Adenosyl-L-methionine <=> S-Adenosyl-4-methylthio-2-oxobutanoate + 7,8-Diaminononanoate  (cytosol)
   Genes: ERR2230128.contigs.RAST.CDS.2174

3. dethiobiotin synthase, EC 6.3.3.3
   ATP + CO2 + 7,8-Diaminononanoate => ADP + Dethiobiotin + 3 H+ + phosphate  (cytosol)
   Genes: ERR2230128.contigs.RAST.CDS.2178

4. Biotin synthase, EC 2.8.1.6
   S-Adenosyl-L-methionine + Dethiobiotin + Sulfur => Biotin + 5-Deoxyadenosine + H+ + L-methionine  (cytosol)
   Genes: ERR2230128.contigs.RAST.CDS.2173

5. biotin-carboxyl-carrier-protein:carbon-dioxide ligase (ADP-forming)
   Holocarboxylase (biotin covalent bound to Lys residue of apoC) + ATP + Bicarbonate => ADP + Carboxybiotin-carboxyl-carrier protein + H+ + phosphate  (cytosol)
   Genes: unknown gene and ERR2230128.contigs.RAST.CDS.455 and unknown gene and ERR2230128.contigs.RAST.CDS.456

Genes: ERR2230128.contigs.RAST.CDS.2174, ERR2230128.contigs.RAST.CDS.2175, ERR2230128.contigs.RAST.CDS.455, ERR2230128.contigs.RAST.CDS.456, ERR2230128.contigs.RAST.CDS.2173, ERR2230128.contigs.RAST.CDS.2178